One subsystem of Lactobacillus_delbrueckii_subsp_bulgaricus_ATCC_BAA_365 (opencobra/cobratoolbox), a genome-scale metabolic model of Lactobacillus delbrueckii: 5 reactions and 3 genes.

1. Isoleucine Transaminase, EC 2.6.1.42
   2-Oxoglutarate + L-isoleucine ⇌ 3-methyl-2-oxopentanoate + L-glutamate(1-)  (cytosol)
   Genes: 321956.5.peg.1052

2. Leucine Transaminase, EC 2.6.1.42, 2.6.1.6, 2.6.1.67
   2-Oxoglutarate + L-leucine ⇌ 4-methyl-2-oxopentanoate + L-glutamate(1-)  (cytosol)
   Genes: 321956.7.peg.1187

3. Valine Transaminase, EC 2.6.1.42, 2.6.1.6
   2-Oxoglutarate + L-valine ⇌ 3-methyl-2-oxobutanoate + L-glutamate(1-)  (cytosol)
   Genes: 321956.5.peg.1052

4. 2-Methylacetyl-CoA thiolase, EC 2.3.1.16, 2.3.1.9
   2-methylacetoacetyl-CoA(4-) + Coenzyme A → Acetyl-CoA + Propanoyl-CoA  (cytosol)
   Genes: 321956.5.peg.714

5. 2-Oxo-4-methyl-3-carboxypentanoate decarboxylation, EC 1.1.1.85
   3-Carboxy-4-methyl-2-oxopentanoate + proton → 4-methyl-2-oxopentanoate + carbon dioxide  (cytosol)

Genes: 321956.5.peg.1052, 321956.7.peg.1187, 321956.5.peg.714

Subsystem: Valine, leucine, and isoleucine metabolism